Andres (Talon-Jost/SynCom): pyruvate fermentation to isobutanol (engineered)
Organism: an organism or community that the file does not name
36 reactions and 18 genes.

reaction | equation | compartment | EC | gene rule | PMID
rxn00543_c0: Ethanol:NAD+ oxidoreductase | NAD + Ethanol <=> H+ + NADH + Acetaldehyde | cytosol | 1.1.1.1 | gnl_DSMZ_unitig_0_quiver_consensus_1353390_1354496 | -
rxn00763_c0: Glycerol:NAD+ oxidoreductase | NAD + Glycerol <=> H+ + NADH + D-Glyceraldehyde | cytosol | 1.1.1.21, 1.1.1.139 | gnl_DSMZ_unitig_0_quiver_consensus_1353390_1354496 or gnl_DSMZ_unitig_0_quiver_consensus_3168040_3167264 | -
rxn01530_c0: Retinol:NAD+ oxidoreductase | NAD + Retinol <=> H+ + NADH + Retinal | cytosol | 1.1.1.105 | gnl_DSMZ_unitig_0_quiver_consensus_1353390_1354496 or gnl_DSMZ_unitig_0_quiver_consensus_3530375_3531217 or gnl_DSMZ_unitig_0_quiver_consensus_3532448_3533281 | -
rxn01710_c0: Propane-1,3-diol:NAD+ 1-oxidoreductase | H+ + NADH + Propanal <=> NAD + Optal | cytosol | 1.1.1.202 | gnl_DSMZ_unitig_0_quiver_consensus_1269970_1268834 or gnl_DSMZ_unitig_0_quiver_consensus_1353390_1354496 or gnl_DSMZ_unitig_0_quiver_consensus_1581801_1582934 or gnl_DSMZ_unitig_0_quiver_consensus_2678743_2679873 or gnl_DSMZ_unitig_0_quiver_consensus_3471936_3473072 or gnl_DSMZ_unitig_0_quiver_consensus_6373296_6372193 | -
rxn01902_c0: Phenylethylalcohol:NAD+ oxidoreductase | NAD + 2-phenylethanol <=> H+ + NADH + alpha-Tolualdehyde | cytosol | 1.1.1.1 | gnl_DSMZ_unitig_0_quiver_consensus_1353390_1354496 | -
rxn02996_c0: 4-Hydroxyphenylethanol:NAD+ oxidoreductase | NAD + Tyrosol <=> H+ + NADH + 4-Hydroxyphenylacetaldehyde | cytosol | 1.1.1.1 | gnl_DSMZ_unitig_0_quiver_consensus_1353390_1354496 | -
rxn03282_c0: rxn03282 | NAD + 5beta-Cholestane-3alpha,7alpha,26-triol <=> H+ + NADH + 3alpha,7alpha-Dihydroxy-5beta-cholestan-26-al | cytosol | 1.1.1.1 | gnl_DSMZ_unitig_0_quiver_consensus_1353390_1354496 | -
rxn03333_c0: 3,4-Dihydroxyphenylethyleneglycol:NAD+ oxidoreductase | NAD + 3,4-Dihydroxyphenylethyleneglycol <=> H+ + NADH + 3,4-Dihydroxymandelaldehyde | cytosol | 1.1.1.1 | gnl_DSMZ_unitig_0_quiver_consensus_1353390_1354496 | -
rxn03955_c0: 3-Methylbutanol:NAD(P) oxidoreductase | NAD + Isoamyl alcohol <=> H+ + NADH + 3-Methylbutanal | cytosol | 1.1.1.1 | gnl_DSMZ_unitig_0_quiver_consensus_1353390_1354496 | -
rxn04726_c0: 1-hydroxymethylnaphthalene:NAD+ oxidoreductase | NAD + 1-Naphthalenemethanol <=> H+ + NADH + 1-Naphthaldehyde | cytosol | 1.1.1.1 | gnl_DSMZ_unitig_0_quiver_consensus_1353390_1354496 | -
rxn04736_c0: (2-naphthyl)methanol:NAD+ oxidoreductase | NAD + (2-Naphthyl)methanol <=> H+ + NADH + 2-Naphthaldehyde | cytosol | 1.1.1.1 | gnl_DSMZ_unitig_0_quiver_consensus_1353390_1354496 | -
rxn04908_c0: Trichloroethanol:NAD+ oxidoreductase | H+ + NADH + Chloral hydrate => H2O + NAD + Trichloroethanol | cytosol | 1.1.1.1 | gnl_DSMZ_unitig_0_quiver_consensus_1353390_1354496 | -
rxn11809_c0: alcophosphamide:NAD+ oxidoreductase | H+ + NADH + Aldophosphamide <=> NAD + Alcophosphamide | cytosol | 1.1.1.1 | gnl_DSMZ_unitig_0_quiver_consensus_1353390_1354496 | -
rxn11834_c0: 2-phenyl-1,3-propanediol monocarbamate:NAD+ oxidoreductase | NAD + 2-Phenyl-1,3-propanediol monocarbamate <=> H+ + NADH + 3-Carbamoyl-2-phenylpropionaldehyde | cytosol | 1.1.1.1 | gnl_DSMZ_unitig_0_quiver_consensus_1353390_1354496 | -
rxn11838_c0: 4-hydroxy-5-phenyltetrahydro-1,3-oxazin-2-one:NAD+ oxidoreductase | NAD + 4-Hydroxy-5-phenyltetrahydro-1,3-oxazin-2-one <=> H+ + NADH + 5-Phenyl-1,3-oxazinane-2,4-dione | cytosol | 1.1.1.1 | gnl_DSMZ_unitig_0_quiver_consensus_1353390_1354496 | -
rxn14054_c0: trans-3-Chloro-2-propene-1-ol:NAD+ oxidoreductase | NAD + trans-3-Chloro-2-propene-1-ol <=> H+ + NADH + 3-Chloroallyl aldehyde | cytosol | 1.1.1.1 | gnl_DSMZ_unitig_0_quiver_consensus_1353390_1354496 | -
rxn14089_c0: cis-3-Chloro-2-propene-1-ol:NAD+ oxidoreductase | NAD + cis-3-Chloro-2-propene-1-ol <=> H+ + NADH + cis-3-Chloroallyl aldehyde | cytosol | 1.1.1.1 | gnl_DSMZ_unitig_0_quiver_consensus_1353390_1354496 | -
rxn15466_c0: (R)-2,3-Dihydroxy-3-methylbutanoate:NADP+ oxidoreductase (isomerizing) | NADP + (2R)-2,3-dihydroxy-3-methylbutanoate <=> H+ + NADPH + (2S)-2-hydroxy-2-methyl-3-oxobutanoate | cytosol | 1.1.1.86, 1.1.1.89 | gnl_DSMZ_unitig_0_quiver_consensus_6005651_6004638 | -
rxn15491_c0: (S)-2-Acetolactate pyruvate-lyase (carboxylating) | TPP + (2S)-2-hydroxy-2-methyl-3-oxobutanoate <=> Pyruvate + 2-Hydroxyethyl-ThPP | cytosol | 2.2.1.6, 4.1.3.18 | (gnl_DSMZ_unitig_0_quiver_consensus_1867799_1866030 or gnl_DSMZ_unitig_0_quiver_consensus_6007914_6006193) and gnl_DSMZ_unitig_0_quiver_consensus_6006188_6005706 | -
rxn00003_c0: pyruvate:pyruvate acetaldehydetransferase (decarboxylating) | H+ + 2 Pyruvate => CO2 + ALCTT | cytosol | 2.2.1.6, 4.1.3.18 | (gnl_DSMZ_unitig_0_quiver_consensus_1867799_1866030 or gnl_DSMZ_unitig_0_quiver_consensus_6007914_6006193) and gnl_DSMZ_unitig_0_quiver_consensus_6006188_6005706 | -
rxn02185_c0: 2-Acetolactate pyruvate-lyase (carboxylating) | ALCTT + TPP <=> Pyruvate + 2-Hydroxyethyl-ThPP | cytosol | 2.2.1.6, 4.1.3.18 | (gnl_DSMZ_unitig_0_quiver_consensus_1867799_1866030 or gnl_DSMZ_unitig_0_quiver_consensus_6007914_6006193) and gnl_DSMZ_unitig_0_quiver_consensus_6006188_6005706 | -
rxn00011_c0: pyruvate:thiamin diphosphate acetaldehydetransferase (decarboxylating) | H+ + Pyruvate + TPP => CO2 + 2-Hydroxyethyl-ThPP | cytosol | 1.2.4.1 | (gnl_DSMZ_unitig_0_quiver_consensus_1867799_1866030 or gnl_DSMZ_unitig_0_quiver_consensus_6007914_6006193) and (gnl_DSMZ_unitig_0_quiver_consensus_2559706_2558714 or gnl_DSMZ_unitig_0_quiver_consensus_2608301_2609287) and (gnl_DSMZ_unitig_0_quiver_consensus_2607208_2608167 or gnl_DSMZ_unitig_0_quiver_consensus_6006188_6005706) | -
rxn03194_c0: (S)-2-Aceto-2-hydroxybutanoate pyruvate-lyase (carboxylating) | 2-Hydroxyethyl-ThPP + 2-Oxobutyrate <=> TPP + 2-Aceto-2-hydroxybutanoate | cytosol | 2.2.1.6, 4.1.3.18 | (gnl_DSMZ_unitig_0_quiver_consensus_1867799_1866030 or gnl_DSMZ_unitig_0_quiver_consensus_6007914_6006193) and gnl_DSMZ_unitig_0_quiver_consensus_6006188_6005706 | -
rxn03436_c0: (S)-2-Aceto-2-hydroxybutanoate:NADP+ oxidoreductase (isomerizing) | 2-Aceto-2-hydroxybutanoate <=> (R)-3-Hydroxy-3-methyl-2-oxopentanoate | cytosol | 1.1.1.86, 1.1.1.89 | gnl_DSMZ_unitig_0_quiver_consensus_6005651_6004638 | -
rxn03435_c0: (R)-2,3-Dihydroxy-3-methylpentanoate:NADP+ oxidoreductase (isomerizing) | NADP + 2,3-Dihydroxy-3-methylvalerate <=> H+ + NADPH + (R)-3-Hydroxy-3-methyl-2-oxopentanoate | cytosol | 1.1.1.86, 1.1.1.89 | gnl_DSMZ_unitig_0_quiver_consensus_6005651_6004638 | -
rxn08764_c0: ketol-acid reductoisomerase (2-Acetolactate) | H+ + NADPH + 2-Aceto-2-hydroxybutanoate <=> NADP + 2,3-Dihydroxy-3-methylvalerate | cytosol | 1.1.1.86, 1.1.1.89 | gnl_DSMZ_unitig_0_quiver_consensus_6005651_6004638 | -
rxn03437_c0: (R)-2,3-Dihydroxy-3-methylpentanoate hydro-lyase | 2,3-Dihydroxy-3-methylvalerate => H2O + 3MOP | cytosol | 4.2.1.9 | gnl_DSMZ_unitig_0_quiver_consensus_5284750_5282948 or gnl_DSMZ_unitig_0_quiver_consensus_6640041_6641873 | -
rxn02748_c0: (3S)-3-Methyl-2-oxopentanoate carboxy-lyase | H+ + 3MOP => CO2 + 2-Methylbutanal | cytosol | 4.1.1.72 | - | -
rxn09889_c0: dihydroxy-acid dehydratase (2,3-dihydroxy-3-methylpentanoate) | 2,3-Dihydroxy-3-methylvalerate => H2O + (R)-2-Oxo-3-methylpentanoate | cytosol | 4.2.1.9 | gnl_DSMZ_unitig_0_quiver_consensus_5284750_5282948 or gnl_DSMZ_unitig_0_quiver_consensus_6640041_6641873 | -
rxn08043_c0: pyruvate:2-oxobutanoate acetaldehydetransferase (decarboxylating) | H+ + Pyruvate + 2-Oxobutyrate => CO2 + 2-Aceto-2-hydroxybutanoate | cytosol | 2.2.1.6, 4.1.3.18 | (gnl_DSMZ_unitig_0_quiver_consensus_1867799_1866030 or gnl_DSMZ_unitig_0_quiver_consensus_6007914_6006193) and gnl_DSMZ_unitig_0_quiver_consensus_6006188_6005706 | -
rxn15021_c0: pyruvate:pyruvate acetaldehydetransferase (decarboxylating) | H+ + 2 Pyruvate => CO2 + (2S)-2-hydroxy-2-methyl-3-oxobutanoate | cytosol | 2.2.1.6, 4.1.3.18 | (gnl_DSMZ_unitig_0_quiver_consensus_1867799_1866030 or gnl_DSMZ_unitig_0_quiver_consensus_6007914_6006193) and gnl_DSMZ_unitig_0_quiver_consensus_6006188_6005706 | -
rxn15511_c0: (S)-2-Acetolactate methylmutase | (2S)-2-hydroxy-2-methyl-3-oxobutanoate <=> 2-Oxo-3-hydroxyisovalerate | cytosol | 1.1.1.86, 1.1.1.89 | gnl_DSMZ_unitig_0_quiver_consensus_6005651_6004638 | -
rxn03068_c0: (R)-2,3-Dihydroxy-3-methylbutanoate:NADP+ oxidoreductase (isomerizing) | NADP + 2,3-Dihydroxy-isovalerate <=> H+ + NADPH + 2-Oxo-3-hydroxyisovalerate | cytosol | 1.1.1.86, 1.1.1.89 | gnl_DSMZ_unitig_0_quiver_consensus_6005651_6004638 | -
rxn02186_c0: 2,3-Dihydroxy-3-methylbutanoate:NADP+ oxidoreductase (isomerizing) | H+ + ALCTT + NADPH => NADP + 2,3-Dihydroxy-isovalerate | cytosol | 1.1.1.86, 1.1.1.89 | gnl_DSMZ_unitig_0_quiver_consensus_6005651_6004638 | -
rxn00898_c0: 2,3-Dihydroxy-3-methylbutanoate hydro-lyase | 2,3-Dihydroxy-isovalerate => H2O + 3-Methyl-2-oxobutanoate | cytosol | 4.2.1.9 | gnl_DSMZ_unitig_0_quiver_consensus_5284750_5282948 or gnl_DSMZ_unitig_0_quiver_consensus_6640041_6641873 | -
rxn15467_c0: (R)-2,3-Dihydroxy-3-methylbutanoate hydro-lyase | (2R)-2,3-dihydroxy-3-methylbutanoate => H2O + 3-Methyl-2-oxobutanoate | cytosol | 4.2.1.9 | gnl_DSMZ_unitig_0_quiver_consensus_5284750_5282948 or gnl_DSMZ_unitig_0_quiver_consensus_6640041_6641873 | -